Lysine metabolism in Salmonella enterica subsp enterica serovar Enteritidis str CDC 2010K 1795
Subsystem of AGORA2 Salmonella enterica subsp enterica serovar Enteritidis str CDC 2010K 1795, a genome-scale metabolic model of Salmonella enterica subsp enterica serovar Enteritidis str CDC 2010K 1795, version 2.01. It holds 15 reactions and 12 genes.

1. 4-hydroxy-tetrahydrodipicolinate synthase (4HTHDS)
   L-Aspartate 4-semialdehyde + Pyruvate <=> 4-hydroxy-tetrahydrodipicolinate + H2O + H+  (cytosol)
   Genes: 886720.3.100.peg

2. 4-hydroxy-tetrahydrodipicolinate reductase (4HTHDR)
   4-hydroxy-tetrahydrodipicolinate + H+ + NADH <=> H2O + NAD+ + 2,3,4,5-Tetrahydrodipicolinate  (cytosol)
   Genes: 886720.3.916.peg

3. tetrahydrodipicolinate succinylase (THDPS), EC 2.3.1.117
   H2O + Succinyl-CoA + 2,3,4,5-Tetrahydrodipicolinate => CoA + N-Succinyl-2-L-amino-6-oxoheptanedioate  (cytosol)
   Genes: 886720.3.748.peg

4. succinyldiaminopimelate transaminase (SDPTA), EC 2.6.1.17
   2-Oxoglutarate + N-Succinyl-LL-2,6-diaminoheptanedioate <=> L-glutamate + N-Succinyl-2-L-amino-6-oxoheptanedioate  (cytosol)
   Genes: 886720.3.420_8.peg

5. 5-aminopentanoate:2-oxoglutarate aminotransferase (APTNAT), EC 2.6.1.48
   5-Aminopentanoate + 2-Oxoglutarate <=> L-glutamate + 5-Oxopentanoate  (cytosol)

6. glutarate-semialdehyde:NAD+ oxidoreductase (OXPTNDH), EC 1.2.1.20
   H2O + NAD+ + 5-Oxopentanoate <=> Glutarate + 2 H+ + NADH  (cytosol)

7. glutaryl-CoA synthetase (GLCOAS), EC 6.2.1.6
   ATP + CoA + Glutarate => ADP + glutaryl-CoA(5-) + phosphate  (cytosol)

8. N-acetyl-L,L-diaminopimelate deacetylase (DAPDA), EC 3.5.1.47
   H2O + N6-Acetyl-LL-2,6-diaminoheptanedioate <=> LL-2,6-Diaminoheptanedioate + Acetate  (cytosol)
   Genes: 886720.3.2714_17.peg

9. diaminopimelate epimerase (DAPE), EC 5.1.1.7
   LL-2,6-Diaminoheptanedioate <=> meso-2,6-Diaminoheptanedioate  (cytosol)
   Genes: SEEE1795_RS36830

10. diaminopimelate decarboxylase (DAPDC), EC 4.1.1.20
   meso-2,6-Diaminoheptanedioate + H+ => CO2 + L-lysine  (cytosol)
   Genes: 886720.3.2787_21.peg or 886720.3.506_21.peg

11. Lysine 2,3-aminomutase (EC 5.4.3.2) (LYSAM)
   L-lysine <=> (3S)-3,6-Diaminohexanoate  (cytosol)
   Genes: SEEE1795_RS38190

12. lysine decarboxylase (LYSDC), EC 4.1.1.18
   H+ + L-lysine => 1,5-Diaminopentane + CO2  (cytosol)
   Genes: SEEE1795_RS27130 or SEEE1795_RS27415

13. Cadaverine aminotranferase (DAPAT)
   1,5-Diaminopentane + 2-Oxoglutarate => L-glutamate + H2O + H+ + Piperideine  (cytosol)

14. Piperideine dehydrogenase (PPRDNDH), EC 1.5.1
   2 H2O + NAD+ + Piperideine => 5-Aminopentanoate + H+ + NADH  (cytosol)

15. succinyl-diaminopimelate desuccinylase (SDPDS), EC 3.5.1.18
   H2O + N-Succinyl-LL-2,6-diaminoheptanedioate => LL-2,6-Diaminoheptanedioate + Succinate  (cytosol)
   Genes: 886720.3.106.peg